Cardiolipin Biosynthesis CL(a-15:0/a-17:0/a-17:0/23:0) (SMP0419324)

Organism: Mus musculus
Category: Metabolite Pathway / Metabolic

Summary
Cardiolipin (CL) is an important component of the inner mitochondrial membrane where it constitutes about 20% of the total lipid composition. It is essential for the optimal function of numerous enzymes that are involved in mitochondrial energy metabolism (Wikipedia). Cardiolipin biosynthesis occurs mainly in the mitochondria, but there also exists an alternative synthesis route for CDP-diacylglycerol that takes place in the endoplasmic reticulum. This second route may supplement this pathway. All membrane-localized enzymes are coloured dark green in the image. First, dihydroxyacetone phosphate (or glycerone phosphate) from glycolysis is used by the cytosolic enzyme glycerol-3-phosphate dehydrogenase [NAD(+)] to synthesize sn-glycerol 3-phosphate. Second, the mitochondrial outer membrane enzyme glycerol-3-phosphate acyltransferase esterifies an acyl-group to the sn-1 position of sn-glycerol 3-phosphate to form 1-acyl-sn-glycerol 3-phosphate (lysophosphatidic acid or LPA). Third, the enzyme 1-acyl-sn-glycerol-3-phosphate acyltransferase converts LPA into phosphatidic acid (PA or 1,2-diacyl-sn-glycerol 3-phosphate) by esterifying an acyl-group to the sn-2 position of the glycerol backbone. PA is then transferred to the inner mitochondrial membrane to continue cardiolipin synthesis. Fourth, magnesium-dependent phosphatidate cytidylyltransferase catalyzes the conversion of PA into CDP-diacylglycerol. Fifth, CDP-diacylglycerol--glycerol-3-phosphate 3-phosphatidyltransferase synthesizes phosphatidylglycerophosphate (PGP). Sixth, phosphatidylglycerophosphatase and protein-tyrosine phosphatase dephosphorylates PGP to form phosphatidylglycerol (PG). Last, cardiolipin synthase catalyzes the synthesis of cardiolipin by transferring a phosphatidyl group from a second CDP-diacylglycerol to PG. It requires a divalent metal cation cofactor.

References
PMID 3027100, PMID 3755721, PMID 3015943, PMID 1721057, PMID 16682971, PMID 16141072